Pathway: Metabolic pathways - Enterobacter sp. PGRG2 (part 6 of 9)
KEGG pathway enj01100
Organism: Enterobacter sp. PGRG2 (Prokaryotes > Bacteria > Enterobacteria > Enterobacter)
Projected from a reference pathway through KEGG orthologs, so not all of it need apply to this organism.

Further reactions:
  2-Hydroxy-5-methyl-cis,cis-muconate <=> 2-Oxo-5-methyl-cis-muconate (R05389, EC 5.3.2.6). Catalysed by 4-oxalocrotonate tautomerase: pptA.
  3-Oxo-OPC8-CoA <=> OPC6-CoA. OPC6-CoA + Acetyl-CoA <=> CoA + 3-Oxo-OPC8-CoA (R07891, EC 2.3.1.16). Catalysed by acetyl-CoA acyltransferase: fadA, fadI.
  3-Oxo-OPC6-CoA <=> OPC4-CoA. OPC4-CoA + Acetyl-CoA <=> CoA + 3-Oxo-OPC6-CoA (R07895, EC 2.3.1.16). Catalysed by acetyl-CoA acyltransferase: fadA, fadI.
  3-Oxo-OPC4-CoA <=> (+)-7-Isojasmonic acid CoA. (+)-7-Isojasmonic acid CoA + Acetyl-CoA <=> CoA + 3-Oxo-OPC4-CoA (R07899, EC 2.3.1.16). Catalysed by acetyl-CoA acyltransferase: fadA, fadI.
  2-Oxoglutarate <=> L-Glutamate. L-Glutamate + NADP+ + H2O <=> 2-Oxoglutarate + Ammonia + NADPH + H+ (R00248, EC 1.4.1.13, 1.4.1.4). Catalysed by glutamate dehydrogenase (NADP+): gdhA (QRD42_13355); glutamate synthase (NADPH) large chain: gltB (QRD42_02605); glutamate synthase (NADPH) small chain: QRD42_02610.
  trans-Anhydromevalonate 5-phosphate <=> Isopentenyl phosphate. trans-Anhydromevalonate 5-phosphate <=> Isopentenyl phosphate + CO2 (R12895, EC 4.1.1.126). Catalysed by flavin prenyltransferase: QRD42_18450.
  5-Oxopentanoate <=> Glutarate. 5-Oxopentanoate + NAD+ + H2O <=> Glutarate + NADH + H+ (R02401, EC 1.2.1.20). Catalysed by succinate-semialdehyde dehydrogenase / glutarate-semialdehyde dehydrogenase: QRD42_02705, QRD42_07610.
  L-Lysine <=> D-Lysine (R00460, EC 5.1.1.10). Catalysed by amino-acid racemase: QRD42_00935.
  2-Oxoadipate <=> (R)-2-Hydroxyglutarate. 2-Oxoadipate + Oxygen <=> (R)-2-Hydroxyglutarate + CO2 (R13011, EC 1.13.11.93). Catalysed by 2-oxoadipate dioxygenase/decarboxylase: QRD42_15015.
  (R)-2-Hydroxyglutarate <=> 2-Oxoglutarate (R13036, EC 1.1.-.-). Catalysed by (R)-2-hydroxyglutarate dehydrogenase: QRD42_13615.
  Hydroxypyruvate <=> D-Glycerate. D-Glycerate + NAD+ <=> Hydroxypyruvate + NADH + H+ (R01388, EC 1.1.1.81). Catalysed by glyoxylate/hydroxypyruvate/2-ketogluconate reductase: ghrB (QRD42_05735); glyoxylate/hydroxypyruvate reductase: ghrA (QRD42_12675).
  D-Glycerate <=> 2-Phospho-D-glycerate. D-Glycerate + ATP <=> 2-Phospho-D-glycerate + ADP (R08572, EC 2.7.1.165). Catalysed by glycerate 2-kinase: QRD42_00675, garK (QRD42_02215).
  2-Phosphoglycolate <=> Glycolate. 2-Phosphoglycolate + H2O <=> Glycolate + Orthophosphate (R01334, EC 3.1.3.18). Catalysed by phosphoglycolate phosphatase: gph (QRD42_03425).
  Hydroxypyruvate <=> D-Glycerate. D-Glycerate + NADP+ <=> Hydroxypyruvate + NADPH + H+ (R01392, EC 1.1.1.79, 1.1.1.81). Catalysed by glyoxylate/hydroxypyruvate/2-ketogluconate reductase: ghrB; glyoxylate/hydroxypyruvate reductase: ghrA.
  Uridine <=> alpha-D-Ribose 1-phosphate. Uridine + Orthophosphate <=> Uracil + alpha-D-Ribose 1-phosphate (R01876, EC 2.4.2.2, 2.4.2.3). Catalysed by uridine phosphorylase: udp (QRD42_05990); purine/pyrimidine-nucleoside phosphorylase: ppnP.
  D-Xylulose <=> D-Xylulose 5-phosphate. ATP + D-Xylulose <=> ADP + D-Xylulose 5-phosphate (R01639, EC 2.7.1.17). Catalysed by xylulokinase: xylB (QRD42_05685).
  5-Carboxy-2-pentenoyl-CoA <=> (3S)-3-Hydroxyadipyl-CoA. 5-Carboxy-2-pentenoyl-CoA + H2O <=> (3S)-3-Hydroxyadipyl-CoA (R06942, EC 4.2.1.17). Catalysed by 3-hydroxyacyl-CoA dehydrogenase / enoyl-CoA hydratase / 3-hydroxybutyryl-CoA epimerase: fadJ; 3-hydroxyacyl-CoA dehydrogenase / enoyl-CoA hydratase / 3-hydroxybutyryl-CoA epimerase / enoyl-CoA isomerase: fadB.
  (3S)-3-Hydroxyadipyl-CoA <=> 3-Oxoadipyl-CoA. (3S)-3-Hydroxyadipyl-CoA + NAD+ <=> 3-Oxoadipyl-CoA + NADH + H+ (R06941, EC 1.1.1.35). Catalysed by 3-hydroxyacyl-CoA dehydrogenase / enoyl-CoA hydratase / 3-hydroxybutyryl-CoA epimerase: fadJ; 3-hydroxyacyl-CoA dehydrogenase / enoyl-CoA hydratase / 3-hydroxybutyryl-CoA epimerase / enoyl-CoA isomerase: fadB.
  3-Oxoadipyl-CoA <=> Succinyl-CoA. Succinyl-CoA + Acetyl-CoA <=> CoA + 3-Oxoadipyl-CoA (R00829, EC 2.3.1.16). Catalysed by acetyl-CoA acyltransferase: fadA, fadI.
  3,4-Dihydroxy-L-phenylalanine <=> 4,5-seco-Dopa. 3,4-Dihydroxy-L-phenylalanine + Oxygen <=> 4,5-seco-Dopa (R08836, EC 1.13.11.-). Catalysed by 4,5-DOPA dioxygenase extradiol: ygiD (QRD42_01795).
  Coproporphyrin III <=> Fe-coproporphyrin III. Fe-coproporphyrin III + 2 H+ <=> Coproporphyrin III + Fe2+ (R11329, EC 4.99.1.9). Catalysed by protoporphyrin/coproporphyrin ferrochelatase: hemH.
  L-Leucine <=> 4-Methyl-2-oxopentanoate. L-Leucine + 2-Oxoglutarate <=> 4-Methyl-2-oxopentanoate + L-Glutamate (R01090, EC 2.6.1.42). Catalysed by branched-chain amino acid aminotransferase: QRD42_05615.
  Oxaloacetate <=> L-Aspartate. L-Aspartate + 2-Oxoglutarate <=> Oxaloacetate + L-Glutamate (R00355, EC 2.6.1.1). Catalysed by aspartate aminotransferase: aspC.
  Pyruvate <=> L-Alanine. L-Alanine + 2-Oxoglutarate <=> Pyruvate + L-Glutamate (R00258, EC 2.6.1.2). Catalysed by alanine-synthesizing transaminase: alaA (QRD42_18320).
  N-Acetyl-L-citrulline <=> L-Citrulline. N-Acetyl-L-citrulline + H2O <=> Acetate + L-Citrulline (R09107, EC 3.5.1.16). Catalysed by acetylornithine deacetylase: argE.
  Anthraniloyl-CoA <=> 2-Methylquinolin-4-ol. Anthraniloyl-CoA + 2 Malonyl-CoA <=> 2-Methylquinolin-4-ol + 3 CO2 + 3 CoA (R12049, EC 2.3.1.-). Catalysed by acyl carrier protein: acpP (QRD42_12975).
  Indoleglycerol phosphate <=> Indole. Indoleglycerol phosphate <=> Indole + D-Glyceraldehyde 3-phosphate (R02340, EC 4.2.1.20). Catalysed by tryptophan synthase alpha chain: trpA; tryptophan synthase beta chain: trpB.
  Acetate <=> Acetyl-CoA. ATP + Acetate + CoA <=> AMP + Diphosphate + Acetyl-CoA (R00235, EC 6.2.1.1). Catalysed by acetyl-CoA synthetase: acs (QRD42_06590).
  CO2 <=> Formate. CO2 + Hydrogen <=> Formate (R12754, EC 1.17.98.5). Catalysed by formate dehydrogenase (hydrogenase) / hydrogen-dependent carbon dioxide reductase: fdhF (QRD42_00335), fdhF (QRD42_06600).
  5,10-Methylenetetrahydrofolate <=> 5-Methyltetrahydrofolate. 5-Methyltetrahydrofolate + NAD+ <=> 5,10-Methylenetetrahydrofolate + NADH + H+ (R07168, EC 1.5.1.54). Catalysed by methylenetetrahydrofolate reductase (NADH): metF (QRD42_05465).
  L-Lysine <=> Cadaverine. L-Lysine <=> Cadaverine + CO2 (R00462, EC 4.1.1.18). Catalysed by lysine decarboxylase: QRD42_08820.
  5-Aminopentanal <=> 5-Aminopentanoate. 5-Aminopentanal + NAD+ + H2O <=> 5-Aminopentanoate + NADH + H+ (R12215, EC 1.2.1.19). Catalysed by aminobutyraldehyde dehydrogenase: patD (QRD42_14855).
  Thiamin monophosphate <=> Thiamine. Thiamin monophosphate + H2O <=> Thiamine + Orthophosphate (R02135, EC 3.1.3.100). Catalysed by ribosome biogenesis GTPase / thiamine phosphate phosphatase: rsgA (QRD42_06850).
  5-Hydroxyisourate <=> 5-Hydroxy-2-oxo-4-ureido-2,5-dihydro-1H-imidazole-5-carboxylate. 5-Hydroxyisourate + H2O <=> 5-Hydroxy-2-oxo-4-ureido-2,5-dihydro-1H-imidazole-5-carboxylate (R06601, EC 3.5.2.17). Catalysed by 5-hydroxyisourate hydrolase: uraH (QRD42_17130).
  L-Threonine <=> 2-Oxobutanoate. L-Threonine <=> 2-Oxobutanoate + Ammonia (R00996, EC 4.3.1.19). Catalysed by threonine dehydratase: tdcB (QRD42_01400), ilvA (QRD42_05625); L-serine/L-threonine ammonia-lyase: QRD42_14245.
  7,8-Dihydroneopterin 3'-triphosphate <=> 6-Pyruvoyltetrahydropterin. 7,8-Dihydroneopterin 3'-triphosphate <=> 6-Pyruvoyltetrahydropterin + Triphosphate (R04286, EC 4.2.3.12). Catalysed by 6-pyruvoyltetrahydropterin/6-carboxytetrahydropterin synthase: queD.
  N-Acetyl-D-mannosamine <=> N-Acetyl-D-mannosamine 6-phosphate. ATP + N-Acetyl-D-mannosamine <=> ADP + N-Acetyl-D-mannosamine 6-phosphate (R02705, EC 2.7.1.60). Catalysed by N-acylmannosamine kinase: QRD42_02625.
  Ammonia <=> L-Glutamine. ATP + L-Glutamate + Ammonia <=> ADP + Orthophosphate + L-Glutamine (R00253, EC 6.3.1.2). Catalysed by glutamine synthetase: glnA (QRD42_05045).
  (2R)-3-Sulfolactate <=> 3-Sulfopyruvate. (2R)-3-Sulfolactate + NAD+ <=> 3-Sulfopyruvate + NADH + H+ (R07136, EC 1.1.1.37). Catalysed by malate dehydrogenase: mdh.
  O-Phospho-L-homoserine <=> L-Threonine. O-Phospho-L-homoserine + H2O <=> L-Threonine + Orthophosphate (R01466, EC 4.2.3.1). Catalysed by threonine synthase: thrC (QRD42_07910).
  Reduced FMN <=> FMN. Reduced FMN + NAD+ <=> FMN + NADH + H+ (R05705, EC 1.5.1.41). Catalysed by NAD(P)H-flavin reductase: fre (QRD42_06045).
  1-Dephospho-KDO2-lipid A <=> 1-PEtN-KDO2-lipid A. Phosphatidylethanolamine + 1-Dephospho-KDO2-lipid A <=> Diacylglycerol + 1-PEtN-KDO2-lipid A (R12202, EC 2.7.8.43). Catalysed by lipid A ethanolaminephosphotransferase: eptA (QRD42_11515).
  L-Serine <=> Pyruvate. L-Serine <=> Pyruvate + Ammonia (R00220, EC 4.3.1.17, 4.3.1.19). Catalysed by L-serine dehydratase: QRD42_00730, sdaA (QRD42_16065); threonine dehydratase: tdcB, ilvA; L-serine/L-threonine ammonia-lyase: QRD42_14245.
  8-Amino-7-(carboxyamino)nonanoate <=> Dethiobiotin. 8-Amino-7-(carboxyamino)nonanoate + ATP <=> Dethiobiotin + ADP + Orthophosphate (R12934, EC 6.3.3.3). Catalysed by dethiobiotin synthetase: bioD.
  Decaprenol phosphate + UDP-N-acetyl-D-glucosamine <=> GlcNAc-pyrophosphoryldecaprenol. UDP-N-acetyl-D-glucosamine + Decaprenol phosphate <=> UMP + GlcNAc-pyrophosphoryldecaprenol (R12075, EC 2.7.8.35). Catalysed by UDP-GlcNAc:undecaprenyl-phosphate/decaprenyl-phosphate GlcNAc-1-phosphate transferase: wecA (QRD42_04180).
  S-Adenosyl-L-methionine <=> S-Adenosyl-L-homocysteine. S-Adenosyl-L-methionine + DNA cytosine <=> S-Adenosyl-L-homocysteine + 5-Methylcytosine in DNA (R04858, EC 2.1.1.37). Catalysed by DNA (cytosine-5)-methyltransferase 1: QRD42_00105.
  1D-myo-Inositol 3-phosphate <=> myo-Inositol. 1D-myo-Inositol 3-phosphate + H2O <=> myo-Inositol + Orthophosphate (R01187, EC 3.1.3.25). Catalysed by myo-inositol-1(or 4)-monophosphatase: suhB (QRD42_19135).
  6-Phospho-D-gluconate <=> 2-Dehydro-3-deoxy-6-phospho-D-gluconate. 6-Phospho-D-gluconate <=> 2-Dehydro-3-deoxy-6-phospho-D-gluconate + H2O (R02036, EC 4.2.1.12). Catalysed by phosphogluconate dehydratase: edd (QRD42_16280).
  (S)-Malate <=> Pyruvate + CO2. (S)-Malate + NADP+ <=> Pyruvate + CO2 + NADPH + H+ (R00216, EC 1.1.1.40). Catalysed by malate dehydrogenase (oxaloacetate-decarboxylating)(NADP+): maeB (QRD42_18745).
  (R)-2-Methylmalate <=> 2-Methylmaleate. (R)-2-Methylmalate <=> 2-Methylmaleate + H2O (R03896, EC 4.2.1.35). Catalysed by 3-isopropylmalate/(R)-2-methylmalate dehydratase large subunit: leuC.
  2-Methylmaleate <=> D-erythro-3-Methylmalate. 2-Methylmaleate + H2O <=> D-erythro-3-Methylmalate (R03898, EC 4.2.1.35). Catalysed by 3-isopropylmalate/(R)-2-methylmalate dehydratase large subunit: leuC.
  D-erythro-3-Methylmalate <=> 2-Oxobutanoate. 2-Oxobutanoate + CO2 + NADH + H+ <=> D-erythro-3-Methylmalate + NAD+ (R00994, EC 1.1.1.85). Catalysed by 3-isopropylmalate dehydrogenase: leuB.
  sn-Glycerol 3-phosphate <=> 1-Acyl-sn-glycerol 3-phosphate. sn-Glycerol 3-phosphate + Acyl-CoA <=> 1-Acyl-sn-glycerol 3-phosphate + CoA (R00851, EC 2.3.1.15). Catalysed by glycerol-3-phosphate O-acyltransferase: plsB (QRD42_06450).
  1-Acyl-sn-glycerol 3-phosphate <=> Phosphatidate. Phosphatidate + CoA <=> 1-Acyl-sn-glycerol 3-phosphate + Acyl-CoA (R02241, EC 2.3.1.51). Catalysed by 1-acyl-sn-glycerol-3-phosphate acyltransferase: QRD42_01690.
  (S)-1-Pyrroline-5-carboxylate <=> L-Proline. L-Proline + NAD+ <=> (S)-1-Pyrroline-5-carboxylate + NADH + H+ (R01248, EC 1.5.1.2). Catalysed by pyrroline-5-carboxylate reductase: proC.
  Canthaxanthin <=> Phoenicoxanthin. Canthaxanthin + 2 Reduced ferredoxin + H+ + Oxygen <=> Phoenicoxanthin + 2 Oxidized ferredoxin + H2O (R07568, EC 1.14.15.24). Catalysed by beta-carotene 3-hydroxylase: QRD42_07525.
  Phoenicoxanthin <=> Astaxanthin. Phoenicoxanthin + 2 Reduced ferredoxin + H+ + Oxygen <=> Astaxanthin + 2 Oxidized ferredoxin + H2O (R07572, EC 1.14.15.24). Catalysed by beta-carotene 3-hydroxylase: QRD42_07525.
  1,6-Anhydro-N-acetyl-beta-muramate <=> N-Acetylmuramic acid 6-phosphate. ATP + 1,6-Anhydro-N-acetyl-beta-muramate + H2O <=> ADP + N-Acetylmuramic acid 6-phosphate (R12755, EC 2.7.1.170). Catalysed by anhydro-N-acetylmuramic acid kinase: anmK (QRD42_13810).
  Prephenate <=> L-Arogenate. Oxaloacetate + L-Arogenate <=> L-Aspartate + Prephenate (R01731, EC 2.6.1.57). Catalysed by aromatic-amino-acid transaminase: tyrB.
  Pectin <=> Pectate. Pectin + n H2O <=> n Methanol + Pectate (R02362, EC 3.1.1.11). Catalysed by pectinesterase: QRD42_11440, QRD42_14835.
  L-Ornithine <=> D-Ornithine (R00672, EC 5.1.1.10). Catalysed by amino-acid racemase: QRD42_00935.
  L-Arogenate <=> L-Phenylalanine. L-Arogenate <=> L-Phenylalanine + H2O + CO2 (R00691, EC 4.2.1.51). Catalysed by chorismate mutase / prephenate dehydratase: pheA.
  N-Acetyl-D-glucosamine <=> N-Acetyl-D-glucosamine 6-phosphate. ATP + N-Acetyl-D-glucosamine <=> ADP + N-Acetyl-D-glucosamine 6-phosphate (R01201, EC 2.7.1.59). Catalysed by N-acetylglucosamine kinase: nagK (QRD42_13095).
  L-Ornithine <=> Putrescine. L-Ornithine <=> Putrescine + CO2 (R00670, EC 4.1.1.17). Catalysed by ornithine decarboxylase: QRD42_01535, speF (QRD42_11125).
  Nitrate <=> Nitrite. Nitrate + Hydroquinone <=> Nitrite + Quinone + H2O (R09497, EC 1.7.5.1). Catalysed by nitrate reductase / nitrite oxidoreductase, alpha subunit: QRD42_15610; nitrate reductase / nitrite oxidoreductase, beta subunit: narH; nitrate reductase gamma subunit: narI.
  Hexadecanoic acid <=> Palmitoyl-CoA. ATP + Hexadecanoic acid + CoA <=> AMP + Palmitoyl-CoA + Diphosphate (R01280, EC 6.2.1.3). Catalysed by long-chain-fatty-acid---CoA ligase: fadD (QRD42_16025).
  Ubiquinone + NADH + H+ => Ubiquinol + NAD+. Ubiquinone + NADH + H+ + 4 H+ <=> Ubiquinol + NAD+ + 4 H+ (R11945, EC 7.1.1.2). Catalysed by NADH-quinone oxidoreductase subunit A: nuoA (QRD42_18310); NADH-quinone oxidoreductase subunit B: nuoB (QRD42_18305); NADH-quinone oxidoreductase subunit E: nuoE (QRD42_18295); NADH-quinone oxidoreductase subunit F: nuoF (QRD42_18290); NADH-quinone oxidoreductase subunit G: nuoG (QRD42_18285); NADH-quinone oxidoreductase subunit H: nuoH (QRD42_18280); NADH-quinone oxidoreductase subunit I: nuoI (QRD42_18275); NADH-quinone oxidoreductase subunit J: nuoJ (QRD42_18270); NADH-quinone oxidoreductase subunit K: nuoK (QRD42_18265); NADH-quinone oxidoreductase subunit L: nuoL (QRD42_18260); NADH-quinone oxidoreductase subunit M: nuoM (QRD42_18255); NADH-quinone oxidoreductase subunit N: nuoN (QRD42_18250); NADH-quinone oxidoreductase subunit C/D: nuoC (QRD42_18300).
  D-Ribose 5-phosphate <=> 5-Phospho-alpha-D-ribose 1-diphosphate. ATP + D-Ribose 5-phosphate <=> AMP + 5-Phospho-alpha-D-ribose 1-diphosphate (R01049, EC 2.7.6.1). Catalysed by ribose-phosphate pyrophosphokinase: prs (QRD42_15740).
  2-Oxoadipate <=> Glutaryl-CoA. 2-Oxoadipate + CoA + NAD+ <=> Glutaryl-CoA + CO2 + NADH + H+ (R01933, EC 1.2.1.-). Catalysed by dihydrolipoyl dehydrogenase: lpdA; 2-oxoglutarate dehydrogenase E2 component (dihydrolipoamide succinyltransferase): odhB.
  Malonyl-[acyl-carrier protein] + Hexadecanoyl-[acp] <=> 3-Oxostearoyl-[acp]. Hexadecanoyl-[acp] + Malonyl-[acyl-carrier protein] <=> 3-Oxostearoyl-[acp] + Acyl-carrier protein + CO2 (R07762, EC 2.3.1.179, 2.3.1.41). Catalysed by 3-oxoacyl-[acyl-carrier-protein] synthase I: fabB; 3-oxoacyl-[acyl-carrier-protein] synthase II: fabF.
  3-Oxostearoyl-[acp] <=> (3R)-3-Hydroxyoctadecanoyl-[acyl-carrier protein]. 3-Oxostearoyl-[acp] + NADPH + H+ <=> (3R)-3-Hydroxyoctadecanoyl-[acyl-carrier protein] + NADP+ (R07763, EC 1.1.1.100). Catalysed by 3-oxoacyl-[acyl-carrier protein] reductase: fabG.
  (3R)-3-Hydroxyoctadecanoyl-[acyl-carrier protein] <=> (2E)-Octadecenoyl-[acp]. (3R)-3-Hydroxyoctadecanoyl-[acyl-carrier protein] <=> (2E)-Octadecenoyl-[acp] + H2O (R07764, EC 2.3.1.-, 4.2.1.-). Catalysed by 3-hydroxyacyl-[acyl-carrier-protein] dehydratase: fabZ.
  (2E)-Octadecenoyl-[acp] <=> Octadecanoyl-[acyl-carrier protein]. (2E)-Octadecenoyl-[acp] + NADH + H+ <=> Octadecanoyl-[acyl-carrier protein] + NAD+ (R07765, EC 1.3.1.9). Catalysed by enoyl-[acyl-carrier protein] reductase I: fabI; enoyl-[acyl-carrier protein] reductase II: QRD42_14225.
  Octanoic acid <=> [Lipoyl-carrier protein E2]-N6-octanoyl-L-lysine. ATP + Octanoic acid + Lipoyl-carrier protein E2 <=> [Lipoyl-carrier protein E2]-N6-octanoyl-L-lysine + AMP + Diphosphate (R12429, EC 6.3.1.20). Catalysed by lipoate---protein ligase: QRD42_07815.
  Retinol <=> Retinal. Retinol + NAD+ <=> Retinal + NADH + H+ (R02124, EC 1.1.1.1). Catalysed by S-(hydroxymethyl)glutathione dehydrogenase / alcohol dehydrogenase: QRD42_15040.
  Links beta-Carotene and Zeaxanthin. beta-Carotene + 4 Reduced ferredoxin + 2 H+ + 2 Oxygen <=> Zeaxanthin + 4 Oxidized ferredoxin + 2 H2O (R09747, EC 1.14.15.24). Catalysed by beta-carotene 3-hydroxylase: QRD42_07525.
  CoA <=> Acyl-carrier protein. CoA + Apo-[acyl-carrier protein] <=> Adenosine 3',5'-bisphosphate + Acyl-carrier protein (R01625, EC 2.7.8.7). Catalysed by holo-[acyl-carrier protein] synthase: acpS (QRD42_19260); enterobactin synthetase component D / holo-[acyl-carrier protein] synthase: entD (QRD42_18690).
  Acyl-carrier protein <=> Pantetheine 4'-phosphate. Acyl-carrier protein + H2O <=> Pantetheine 4'-phosphate + Apo-[acyl-carrier protein] (R01623, EC 3.1.4.14). Catalysed by acyl carrier protein phosphodiesterase: acpH (QRD42_09440).
  Pantetheine 4'-phosphate <=> Dephospho-CoA. Dephospho-CoA + H2O <=> Pantetheine 4'-phosphate + AMP (R03036, EC 3.6.1.9). Catalysed by nucleoside triphosphate diphosphatase: mazG (QRD42_00655).
  (S)-3-Hydroxybutanoyl-CoA <=> (R)-3-Hydroxybutanoyl-CoA (R03276, EC 5.1.2.3). Catalysed by 3-hydroxyacyl-CoA dehydrogenase / enoyl-CoA hydratase / 3-hydroxybutyryl-CoA epimerase: fadJ; 3-hydroxyacyl-CoA dehydrogenase / enoyl-CoA hydratase / 3-hydroxybutyryl-CoA epimerase / enoyl-CoA isomerase: fadB.
  3-Oxopropanoate <=> beta-Alanine. beta-Alanine + 2-Oxoglutarate <=> 3-Oxopropanoate + L-Glutamate (R00908, EC 2.6.1.19). Catalysed by 4-aminobutyrate aminotransferase: QRD42_03740.
  Propanoyl-CoA <=> Propanoyl phosphate. Propanoyl-CoA + Orthophosphate <=> Propanoyl phosphate + CoA (R00921, EC 2.3.1.8). Catalysed by phosphate acetyltransferase: pta.
  Propanoyl-CoA <=> 2-Methylacetoacetyl-CoA. Propanoyl-CoA + Acetyl-CoA <=> CoA + 2-Methylacetoacetyl-CoA (R00927, EC 2.3.1.16). Catalysed by acetyl-CoA acyltransferase: fadA, fadI.
  2,5-Dichloro-4-oxohex-2-enedioate <=> 2,5-Dichloro-carboxymethylenebut-2-en-4-olide. 2,5-Dichloro-carboxymethylenebut-2-en-4-olide + H2O <=> 2,5-Dichloro-4-oxohex-2-enedioate (R06835, EC 3.1.1.45). Catalysed by carboxymethylenebutenolidase: QRD42_05985.
  Fumarate <=> L-Aspartate. L-Aspartate <=> Fumarate + Ammonia (R00490, EC 4.3.1.1). Catalysed by aspartate ammonia-lyase: aspA (QRD42_06745).
  L-Glutamate <=> L-Glutamine. L-Glutamine + H2O <=> L-Glutamate + Ammonia (R00256, EC 3.5.1.2, 6.3.5.5). Catalysed by glutaminase: glsB (QRD42_14435); carbamoyl-phosphate synthase large subunit: carB; carbamoyl-phosphate synthase small subunit: carA.
  2-Oxoglutaramate <=> 2-Oxoglutarate. 2-Oxoglutaramate + H2O <=> 2-Oxoglutarate + Ammonia (R00269, EC 3.5.1.3). Catalysed by omega-amidase: QRD42_09015.
  L-Glutamate <=> D-Glutamate (R00260, EC 5.1.1.3). Catalysed by glutamate racemase: murI (QRD42_05545).
  2-Oxoglutarate <=> L-Glutamate. 2 L-Glutamate + NADP+ <=> L-Glutamine + 2-Oxoglutarate + NADPH + H+ (R00114, EC 1.4.1.13). Catalysed by glutamate synthase (NADPH) large chain: gltB; glutamate synthase (NADPH) small chain: QRD42_02610.
  L-Glutamate <=> (S)-1-Pyrroline-5-carboxylate. (S)-1-Pyrroline-5-carboxylate + NAD+ + 2 H2O <=> L-Glutamate + NADH + H+ (R00707, EC 1.2.1.88). Catalysed by RHH-type transcriptional regulator, proline utilization regulon repressor / proline dehydrogenase / delta 1-pyrroline-5-carboxylate dehydrogenase: putA.
  2-Hydroxy-3-oxopropanoate <=> 2-Dehydro-3-deoxy-D-glucarate. 2-Hydroxy-3-oxopropanoate + Pyruvate <=> 2-Dehydro-3-deoxy-D-glucarate (R03277, EC 4.1.2.20). Catalysed by 2-dehydro-3-deoxyglucarate aldolase: garL (QRD42_02225).
  Glyoxylate <=> Glycolate. Glycolate + NADP+ <=> Glyoxylate + NADPH + H+ (R00465, EC 1.1.1.79). Catalysed by glyoxylate/hydroxypyruvate/2-ketogluconate reductase: ghrB; glyoxylate/hydroxypyruvate reductase: ghrA.
  (4R)-4-Hydroxy-2-oxoglutarate <=> L-erythro-4-Hydroxyglutamate. L-erythro-4-Hydroxyglutamate + 2-Oxoglutarate <=> (4R)-4-Hydroxy-2-oxoglutarate + L-Glutamate (R05052, EC 2.6.1.1). Catalysed by aspartate aminotransferase: aspC.
  L-erythro-4-Hydroxyglutamate <=> L-1-Pyrroline-3-hydroxy-5-carboxylate. L-1-Pyrroline-3-hydroxy-5-carboxylate + NAD+ + 2 H2O <=> L-erythro-4-Hydroxyglutamate + NADH + H+ (R04444, EC 1.2.1.88). Catalysed by RHH-type transcriptional regulator, proline utilization regulon repressor / proline dehydrogenase / delta 1-pyrroline-5-carboxylate dehydrogenase: putA.
  L-erythro-4-Hydroxyglutamate <=> L-1-Pyrroline-3-hydroxy-5-carboxylate. L-1-Pyrroline-3-hydroxy-5-carboxylate + NADP+ + 2 H2O <=> L-erythro-4-Hydroxyglutamate + NADPH + H+ (R04445, EC 1.2.1.88). Catalysed by RHH-type transcriptional regulator, proline utilization regulon repressor / proline dehydrogenase / delta 1-pyrroline-5-carboxylate dehydrogenase: putA.
  L-erythro-4-Hydroxyglutamate <=> L-4-Hydroxyglutamate semialdehyde. L-erythro-4-Hydroxyglutamate + NADH + H+ <=> L-4-Hydroxyglutamate semialdehyde + NAD+ + H2O (R05051, EC 1.2.1.88). Catalysed by RHH-type transcriptional regulator, proline utilization regulon repressor / proline dehydrogenase / delta 1-pyrroline-5-carboxylate dehydrogenase: putA.
  Glycolaldehyde <=> Glycolate. Glycolaldehyde + NAD+ + H2O <=> Glycolate + NADH + H+ (R01333, EC 1.2.1.21). Catalysed by lactaldehyde dehydrogenase / glycolaldehyde dehydrogenase: aldA (QRD42_15090).
  Pyridoxine <=> Pyridoxine phosphate. ATP + Pyridoxine <=> ADP + Pyridoxine phosphate (R01909, EC 2.7.1.35). Catalysed by pyridoxine kinase: pdxK (QRD42_10255).
  Glycine <=> L-2-Amino-3-oxobutanoic acid. Acetyl-CoA + Glycine <=> CoA + L-2-Amino-3-oxobutanoic acid (R00371, EC 2.3.1.29). Catalysed by glycine C-acetyltransferase: kbl (QRD42_04360).
  Glycine <=> L-Threonine. L-Threonine <=> Glycine + Acetaldehyde (R00751, EC 4.1.2.48). Catalysed by threonine aldolase: ltaE (QRD42_12095).
  L-Threonine <=> L-2-Amino-3-oxobutanoic acid. L-Threonine + NAD+ <=> L-2-Amino-3-oxobutanoic acid + NADH + H+ (R01465, EC 1.1.1.103). Catalysed by threonine 3-dehydrogenase: tdh (QRD42_04355).
  Ammonia <=> Hydroxylamine. Ammonia + NAD+ + H2O <=> Hydroxylamine + NADH + H+ (R00143, EC 1.7.99.1). Catalysed by hydroxylamine reductase: hcp (QRD42_12115).
  Ammonia <=> Carbamoyl phosphate. ATP + Ammonia + HCO3- <=> ADP + Carbamoyl phosphate + H2O (R00150, EC 2.7.2.2). Catalysed by carbamate kinase: QRD42_07405.
  L-Aspartate <=> D-Aspartate (R00491, EC 5.1.1.13). Catalysed by aspartate racemase: QRD42_06950.
  Pyruvate <=> (S)-Lactate. (S)-Lactate + 2 Ferricytochrome c <=> Pyruvate + 2 Ferrocytochrome c + 2 H+ (R00196, EC 1.1.2.3). Catalysed by L-lactate dehydrogenase (cytochrome): lldD (QRD42_04300).
  Acetate <=> Acetyl adenylate. ATP + Acetate <=> Diphosphate + Acetyl adenylate (R00316, EC 6.2.1.1). Catalysed by acetyl-CoA synthetase: acs.
  Acetyl adenylate <=> Acetyl-CoA. Acetyl adenylate + CoA <=> AMP + Acetyl-CoA (R00236, EC 6.2.1.1). Catalysed by acetyl-CoA synthetase: acs.
  Acetaldehyde <=> Acetate. Acetaldehyde + NADP+ + H2O <=> Acetate + NADPH + H+ (R00711, EC 1.2.1.-). Catalysed by aldehyde dehydrogenase: QRD42_15835.
  Methylphosphonate <=> alpha-D-Ribose 1-methylphosphonate 5-triphosphate. ATP + Methylphosphonate <=> alpha-D-Ribose 1-methylphosphonate 5-triphosphate + Adenine (R10185, EC 2.7.8.37). Catalysed by alpha-D-ribose 1-methylphosphonate 5-triphosphate synthase subunit PhnH: phnH (QRD42_06635).
  (R)-Lactate <=> Methylglyoxal. (R)-Lactate <=> Methylglyoxal + H2O (R09796, EC 4.2.1.130). Catalysed by D-lactate dehydratase / protein deglycase: hchA (QRD42_14190).
  Methylglyoxal <=> Pyruvate. Methylglyoxal + NAD+ + H2O <=> Pyruvate + NADH + H+ (R00203, EC 1.2.1.22). Catalysed by lactaldehyde dehydrogenase / glycolaldehyde dehydrogenase: aldA.
  Acetyl phosphate <=> Acetate. Acetyl phosphate + H2O <=> Acetate + Orthophosphate (R00317, EC 3.6.1.7). Catalysed by acylphosphatase: yccX (QRD42_12535).
  Pyruvate <=> Acetyl-CoA. Acetyl-CoA + Formate <=> CoA + Pyruvate (R00212, EC 2.3.1.54). Catalysed by formate C-acetyltransferase: pflB (QRD42_12240).
  Pyruvate <=> (S)-Lactate. (S)-Lactate + NAD+ <=> Pyruvate + NADH + H+ (R00703, EC 1.1.1.27). Catalysed by L-lactate dehydrogenase: QRD42_14415.
  Pyruvate <=> (R)-Lactate. (R)-Lactate + NAD+ <=> Pyruvate + NADH + H+ (R00704, EC 1.1.1.28). Catalysed by D-lactate dehydrogenase (quinone): dld (QRD42_17795); D-lactate dehydrogenase: QRD42_15140.
  Pyruvate <=> L-Cysteine. L-Cysteine + H2O <=> Hydrogen sulfide + Pyruvate + Ammonia (R00782, EC 4.4.1.1, 4.4.1.13). Catalysed by cystathionine gamma-lyase: QRD42_01080; cysteine-S-conjugate beta-lyase: metC; cysteine-S-conjugate beta-lyase: QRD42_13900.
  L-Cystine <=> Thiocysteine. L-Cystine + H2O <=> Pyruvate + Ammonia + Thiocysteine (R02408, EC 4.4.1.1, 4.4.1.13). Catalysed by cystathionine gamma-lyase: QRD42_01080; cysteine-S-conjugate beta-lyase: metC; cysteine-S-conjugate beta-lyase: QRD42_13900.
  L-Cysteate <=> 3-Sulfopyruvate. L-Cysteate + 2-Oxoglutarate <=> 3-Sulfopyruvate + L-Glutamate (R02433, EC 2.6.1.1). Catalysed by aspartate aminotransferase: aspC.
  L-Cysteate <=> Pyruvate. L-Cysteate + H2O <=> Pyruvate + HSO3- + Ammonia (R07634, EC 4.4.1.25). Catalysed by L-cysteate sulfo-lyase: QRD42_06945.
  D-Alanine <=> D-Alanyl-D-alanine. ATP + 2 D-Alanine <=> ADP + Orthophosphate + D-Alanyl-D-alanine (R01150, EC 6.3.2.4). Catalysed by D-alanine-D-alanine ligase: QRD42_08375, ddlA (QRD42_09315).
  Pyruvate <=> Mercaptopyruvate. Mercaptopyruvate + Thioredoxin <=> Hydrogen sulfide + Pyruvate + Thioredoxin disulfide (R03105, EC 2.8.1.2). Catalysed by thiosulfate/3-mercaptopyruvate sulfurtransferase: sseA (QRD42_19070).
  L-Cysteine <=> D-Cysteine (R00903, EC 5.1.1.10). Catalysed by amino-acid racemase: QRD42_00935.
  D-Cysteine <=> Pyruvate. D-Cysteine + H2O <=> Hydrogen sulfide + Ammonia + Pyruvate (R01874, EC 4.4.1.15). Catalysed by D-cysteine desulfhydrase: dcyD (QRD42_16685).
  Pyruvate <=> Acetate. Pyruvate + Ubiquinone + H2O <=> Acetate + Ubiquinol + CO2 (R03145, EC 1.2.5.1). Catalysed by pyruvate dehydrogenase (quinone): poxB (QRD42_12100).
  3-Sulfinylpyruvate <=> 3-Sulfino-L-alanine. 3-Sulfino-L-alanine + 2-Oxoglutarate <=> 3-Sulfinylpyruvate + L-Glutamate (R02619, EC 2.6.1.1). Catalysed by aspartate aminotransferase: aspC.
  L-Cysteine + [Enzyme]-cysteine <=> [Enzyme]-S-sulfanylcysteine. [Enzyme]-cysteine + L-Cysteine <=> [Enzyme]-S-sulfanylcysteine + L-Alanine (R07460, EC 2.8.1.7). Catalysed by cysteine desulfurase: QRD42_19120.
  Pyruvate <=> (R)-Lactate. (R)-Lactate + Quinone <=> Pyruvate + Hydroquinone (R11591, EC 1.1.5.12). Catalysed by D-lactate dehydrogenase (quinone): dld.
  Mercaptopyruvate <=> L-Cysteine. L-Cysteine + 2-Oxoglutarate <=> Mercaptopyruvate + Glutamate (R00896, EC 2.6.1.1). Catalysed by aspartate aminotransferase: aspC.
  Methylglyoxal <=> Hydroxyacetone. Methylglyoxal + NADPH + H+ <=> Hydroxyacetone + NADP+ (R02528, EC 1.1.1.-). Catalysed by NADP-dependent alcohol dehydrogenase: yqhD (QRD42_01670).
  Phosphoenolpyruvate <=> Pyruvate. Nucleoside triphosphate + Pyruvate <=> NDP + Phosphoenolpyruvate (R02320, EC 2.7.1.40). Catalysed by pyruvate kinase: pykF, pyk.
  Oxaloacetate <=> L-Aspartate. L-Aspartate + H2O + Oxygen <=> Oxaloacetate + Ammonia + Hydrogen peroxide (R00357, EC 1.4.3.16). Catalysed by L-aspartate oxidase: nadB.
  L-Threonine O-3-phosphate <=> D-1-Aminopropan-2-ol O-phosphate. L-Threonine O-3-phosphate <=> D-1-Aminopropan-2-ol O-phosphate + CO2 (R06530, EC 4.1.1.81). Catalysed by threonine-phosphate decarboxylase: cobD (QRD42_10700).
  2-Oxoglutarate <=> Succinyl-CoA. 2-Oxoglutarate + CoA + NAD+ <=> Succinyl-CoA + CO2 + NADH + H+ (R08549, EC 1.2.1.105). Catalysed by 2-oxoglutarate dehydrogenase E1 component: sucA; dihydrolipoyl dehydrogenase: lpdA; 2-oxoglutarate dehydrogenase E2 component (dihydrolipoamide succinyltransferase): odhB.
  D-Glutamate <=> D-Glutamine. D-Glutamine + H2O <=> D-Glutamate + Ammonia (R01579, EC 3.5.1.2). Catalysed by glutaminase: glsB.
  L-Glutamine <=> D-Glutamine (R00579, EC 5.1.1.10). Catalysed by amino-acid racemase: QRD42_00935.
  Succinate semialdehyde <=> 2,4-Dihydroxyhept-2-enedioate. Succinate semialdehyde + Pyruvate <=> 2,4-Dihydroxyhept-2-enedioate (R01647, EC 4.1.2.52). Catalysed by 4-hydroxy-2-oxoheptanedioate aldolase: QRD42_05120.
